One subsystem of Path2Models BMID000000141427, a genome-scale metabolic model of Chlorobium tepidum (strain ATCC 49652 / DSM 12025 / TLS): 1 reaction and 2 genes.
The model assigns no subsystems; reactions are grouped by the KEGG pathway of their KEGG reaction, so a group may be only a fragment of its pathway. Arrows are two-way because the pipeline did not curate directions.

1. dTDPglucose 4,6-hydro-lyase, EC 4.2.1.46
   H2O + dTDP-4-dehydro-6-deoxy-alpha-D-glucose <=> dTDP-alpha-D-glucose  (intracellular)
   Genes: CT0308 or MetaCyc_GHN0_325_MONOMER

Subsystem: Biosynthesis of vancomycin group antibiotics